A KEGG organism pathway
Organism: Alteromonas macleodii Black Sea 11 (Prokaryotes > Bacteria > other Gammaproteobacteria > Alteromonas)
Projected from a reference pathway through KEGG orthologs, so not all of it need apply to this organism.

[Reactions]
  3-Oxoadipyl-CoA => Succinyl-CoA + Acetyl-CoA. Succinyl-CoA + Acetyl-CoA <=> CoA + 3-Oxoadipyl-CoA (R00829, EC 2.3.1.16). Catalysed by acetyl-CoA acyltransferase: fadA (AMBLS11_02580), fadI (AMBLS11_05860), AMBLS11_07985.
  Parapyruvate => Pyruvate. Parapyruvate <=> 2 Pyruvate (R00008, EC 4.1.3.17). Catalysed by 4-hydroxy-4-methyl-2-oxoglutarate aldolase: AMBLS11_17070.
  3-Hydroxypimeloyl-CoA => 3-Oxopimeloyl-CoA. 3-Hydroxypimeloyl-CoA + NAD+ <=> 3-Oxopimeloyl-CoA + NADH + H+ (R05305, EC 1.1.1.35). Catalysed by 3-hydroxyacyl-CoA dehydrogenase / enoyl-CoA hydratase / 3-hydroxybutyryl-CoA epimerase: fadJ (AMBLS11_05865); 3-hydroxyacyl-CoA dehydrogenase / enoyl-CoA hydratase / 3-hydroxybutyryl-CoA epimerase / enoyl-CoA isomerase: fadB (AMBLS11_02585); 3-hydroxyacyl-CoA dehydrogenase: AMBLS11_07980.
  3-Oxopimeloyl-CoA => Glutaryl-CoA. 3-Oxopimeloyl-CoA + CoA <=> Glutaryl-CoA + Acetyl-CoA (R05586, EC 2.3.1.16). Catalysed by acetyl-CoA acyltransferase: fadA, fadI, AMBLS11_07985.
  Crotonoyl-CoA => (S)-3-Hydroxybutanoyl-CoA. (S)-3-Hydroxybutanoyl-CoA <=> Crotonoyl-CoA + H2O (R03026, EC 4.2.1.17). Catalysed by 3-hydroxyacyl-CoA dehydrogenase / enoyl-CoA hydratase / 3-hydroxybutyryl-CoA epimerase: fadJ; 3-hydroxyacyl-CoA dehydrogenase / enoyl-CoA hydratase / 3-hydroxybutyryl-CoA epimerase / enoyl-CoA isomerase: fadB.
  Acetoacetyl-CoA => Acetyl-CoA. 2 Acetyl-CoA <=> CoA + Acetoacetyl-CoA (R00238, EC 2.3.1.16, 2.3.1.9). Catalysed by acetyl-CoA C-acetyltransferase: AMBLS11_07985, AMBLS11_07660; acetyl-CoA acyltransferase: fadA, fadI, AMBLS11_07985.
  Glutaconyl-1-CoA => Crotonoyl-CoA. Glutaconyl-1-CoA <=> Crotonoyl-CoA + CO2 (R03028, EC 1.3.8.6, 7.2.4.5). Catalysed by carboxybiotin decarboxylase: AMBLS11_05195.
  4-Carboxy-4-hydroxy-2-oxoadipate <=> Oxaloacetate + Pyruvate (R00350, EC 4.1.3.17). Catalysed by 4-hydroxy-4-methyl-2-oxoglutarate aldolase: AMBLS11_17070.

This pathway is Benzoate degradation - Alteromonas macleodii Black Sea 11.
KEGG pathway amk00362
Class: Metabolism > Xenobiotics biodegradation and metabolism
